Pathway: Carbapenem biosynthesis - Paenibacillus sp. URB8-2
KEGG pathway paub00332
Organism: Paenibacillus sp. URB8-2 (Prokaryotes > Bacteria > Bacilli > Paenibacillus)
Genes are placed on KEGG's reference pathway by orthology. The organism may not use every step.
Only part of this genome's gene assignments is listed here.
Class: Metabolism > Biosynthesis of other secondary metabolites

Reactions:
L-Glutamate => L-Glutamyl 5-phosphate. ATP + L-Glutamate <=> ADP + L-Glutamyl 5-phosphate (R00239, EC 2.7.2.11). Catalysed by glutamate 5-kinase: proB (PUR_32930).
L-Glutamyl 5-phosphate => L-Glutamate 5-semialdehyde. L-Glutamate 5-semialdehyde + Orthophosphate + NADP+ <=> L-Glutamyl 5-phosphate + NADPH + H+ (R03313, EC 1.2.1.41). Catalysed by glutamate-5-semialdehyde dehydrogenase: proA (PUR_32940).
